One subsystem of 2702.169 (emmamglass/Gardnerella_Pangenome), a genome-scale metabolic model of Gardnerella vaginalis: 15 reactions and 21 genes.
The model file names no subsystems; reactions are grouped by the subsystem or pathway that their identifiers have in BiGG, VMH, KEGG or MetaCyc, so a group may be only a fragment of its pathway.
Gene identifiers with a prefix, such as now:GBF35_11770, appear to be sequence matches in KEGG and can belong to other species.

1. D-Glucoside glucohydrolase, EC 3.2.1.21
   D-Glucoside + H2O <=> ROH + D-Glucose  (cytosol)
   Genes: now:GBF35_11770 or noa:BKM31_32915

2. Glycoside Hydrolase Family 77 Protein, Located In Cytosol, EC 2.4.1.25
   Maltose <=> D-Glucose + Amylose  (cytosol)
   Genes: gvh:HMPREF9231_0237 or gvg:HMPREF0421_20237

3. 1,4-alpha-D-Glucan:orthophosphate alpha-D-glucosyltransferase, EC 2.4.1.1
   Glucose-1-phosphate + Amylose <=> Phosphate + Starch  (cytosol)
   Genes: gvh:HMPREF9231_0024 or gvh:HMPREF9231_0237 or gvg:HMPREF0421_20237 or gvh:HMPREF9231_1311 or gvg:HMPREF0421_21227

4. R09995
   H2O + Starch <=> TRHL  (cytosol)
   Genes: gvg:HMPREF0421_20568

5. Maltose alpha-D-glucosylmutase, EC 5.4.99.16
   Maltose <=> TRHL  (cytosol)
   Genes: gvh:HMPREF9231_1307

6. Cellobiose Glucohydrolase, EC 3.2.1.21
   CELB + H2O <=> 2 beta-D-Glucose  (cytosol)
   Genes: now:GBF35_11770 or noa:BKM31_32915

7. Isomaltose 6-alpha-D-glucanohydrolase, EC 3.2.1.10
   Brachiose + H2O <=> beta-D-Glucose + ALPHA-D-GLUCOSE  (cytosol)
   Genes: gvg:HMPREF0421_20204

8. maltose glucohydrolase, EC 3.2.1.20
   H2O + Maltose <=> 2 ALPHA-D-GLUCOSE  (cytosol)
   Genes: ane:AN27039_2097 or bfr:BF1397 or gwc:GWCH70_0704

9. R06088, EC 3.2.1.20, 3.2.1.26, 3.2.1.48
   H2O + Sucrose <=> FRUCTOSE + ALPHA-D-GLUCOSE  (cytosol)
   Genes: ane:AN27039_2097 or bfr:BF1397 or gwc:GWCH70_0704

10. Maltose:phosphate 1-beta-D-glucosyltransferase, EC 2.4.1.8
   beta-D-Glucose 1-phosphate + ALPHA-D-GLUCOSE => Phosphate + Maltose  (cytosol)
   Genes: cale:FDN13_04460

11. Hexokinase, EC 2.7.1.1, 2.7.1.4
   ATP + FRUCTOSE <=> ADP + H+ + 6-O-phosphonato-beta-D-fructofuranose  (cytosol)
   Genes: gvh:HMPREF9231_0350

12. 1,4-alpha-D-glucan glucohydrolase, EC 3.2.1.21, 3.2.1.3
   H2O => beta-D-Glucose  (cytosol)
   Genes: now:GBF35_11770 or noa:BKM31_32915

13. beta-D-Glucose 1-phosphate 1,6-phosphomutase, EC 5.4.2.6
   beta-D-Glucose 1-phosphate <=> beta-D-Glucose 6-phosphate  (cytosol)
   Genes: aarg:Aargi30884_05980 or mbu:Mbur_1556 or gvg:HMPREF0421_21248

14. Cyclomaltodextrin dextrin-hydrolase (decyclizing), EC 3.2.1.54
   Cyclomaltodextrin + H2O <=> Maltodextrin  (cytosol)
   Genes: gvg:HMPREF0421_20921 or gvg:HMPREF0421_20224

15. D-xylose xylohydrolase, EC 3.2.1.37
   H2O => beta-D-Xylose  (cytosol)
   Genes: hol:HORIV_58920

Subsystem: Starch and sucrose metabolism